# Cardiolipin Biosynthesis CL(12:0/i-14:0/a-17:0/19:0) (SMP0193708)

Organism: Homo sapiens
Category: Metabolite Pathway / Metabolic

## Description
Cardiolipin (CL) is an important component of the inner mitochondrial membrane where it constitutes about 20% of the total lipid composition. It is essential for the optimal function of numerous enzymes that are involved in mitochondrial energy metabolism (Wikipedia). Cardiolipin biosynthesis occurs mainly in the mitochondria, but there also exists an alternative synthesis route for CDP-diacylglycerol that takes place in the endoplasmic reticulum. This second route may supplement this pathway. All membrane-localized enzymes are coloured dark green in the image. First, dihydroxyacetone phosphate (or glycerone phosphate) from glycolysis is used by the cytosolic enzyme glycerol-3-phosphate dehydrogenase [NAD(+)] to synthesize sn-glycerol 3-phosphate. Second, the mitochondrial outer membrane enzyme glycerol-3-phosphate acyltransferase esterifies an acyl-group to the sn-1 position of sn-glycerol 3-phosphate to form 1-acyl-sn-glycerol 3-phosphate (lysophosphatidic acid or LPA). Third, the enzyme 1-acyl-sn-glycerol-3-phosphate acyltransferase converts LPA into phosphatidic acid (PA or 1,2-diacyl-sn-glycerol 3-phosphate) by esterifying an acyl-group to the sn-2 position of the glycerol backbone. PA is then transferred to the inner mitochondrial membrane to continue cardiolipin synthesis. Fourth, magnesium-dependent phosphatidate cytidylyltransferase catalyzes the conversion of PA into CDP-diacylglycerol. Fifth, CDP-diacylglycerol--glycerol-3-phosphate 3-phosphatidyltransferase synthesizes phosphatidylglycerophosphate (PGP). Sixth, phosphatidylglycerophosphatase and protein-tyrosine phosphatase dephosphorylates PGP to form phosphatidylglycerol (PG). Last, cardiolipin synthase catalyzes the synthesis of cardiolipin by transferring a phosphatidyl group from a second CDP-diacylglycerol to PG. It requires a divalent metal cation cofactor.

## References
PMID 16678169, PMID 21173190, PMID 22409430, PMID 18238778, PMID 16460752, PMID 24549054, PMID 7772607, PMID 14702039, PMID 17974005